Pyrimidine catabolism in Escherichia coli O145 H28 str 4865 96
Subsystem of AGORA2 Escherichia coli O145 H28 str 4865 96, a genome-scale metabolic model of Escherichia coli O145 H28 str 4865 96, version 2.01. It holds 12 reactions and 7 genes.

reaction | equation | compartment | EC | gene rule | PMID
Cytosine Deaminase | cytosine + H2O + H+ -> Ammonium + uracil | cytosol | 3.5.4.1 | DC23_RS10380 | -
Pyrimidine-Nucleoside Phosphorylase (Uracil) | phosphate + Uridine <-> alpha-D-Ribose 1-phosphate + uracil | cytosol | 2.4.2.2, 2.4.2.3 | DC23_RS01455 | -
DUTP Diphosphatase | dUTP + H2O -> dUMP + H+ + Diphosphate | cytosol | 3.6.1.-, 3.6.1.23, 3.6.1.9 | DC23_RS10635 | -
5-Nucleotidase (dUMP) | dUMP + H2O -> Deoxyuridine + phosphate | cytosol | 3.1.3.5, 3.1.3.89 | DC23_RS09685 or DC23_RS06925 | -
5-Methylcytosine aminohydrolase | 5-Methylcytosine + H2O + H+ -> Ammonium + Thymine | cytosol | 3.5.4.1 | DC23_RS10380 | -
Thymidine Phosphorylase | phosphate + Thymidine <-> 2-Deoxy-D-ribose 1-phosphate + Thymine | cytosol | 2.4.2.2, 2.4.2.4 | DC23_RS06035 | -
5-Nucleotidase (UMP) | H2O + UMP -> phosphate + Uridine | cytosol | 3.1.3.5 | DC23_RS09685 | -
5-Nucleotidase (dCMP) | dCMP + H2O -> Deoxycytidine + phosphate | cytosol | 3.1.3.5, 3.1.3.89 | DC23_RS09685 | -
Deoxycytidine Deaminase | Deoxycytidine + H2O + H+ -> Deoxyuridine + Ammonium | cytosol | 3.5.4.5 | DC23_RS17905 | -
5-Nucleotidase (CMP) | CMP + H2O -> Cytidine + phosphate | cytosol | 3.1.3.5, 3.1.3.91 | DC23_RS09685 | -
Cytidine Deaminase | Cytidine + H2O + H+ -> Ammonium + Uridine | cytosol | 3.5.4.5 | DC23_RS17905 | -
5-Nucleotidase (dTMP) | dTMP + H2O -> phosphate + Thymidine | cytosol | 3.1.3.35, 3.1.3.5, 3.1.3.89 | DC23_RS09685 | -